AMINOSUGAR METABOLISM in an organism or community that the file does not name
Subsystem of reduced_model (LewisLabUCSD/iCHO3K), a genome-scale metabolic model of an organism or community that the file does not name. It holds 16 reactions and 14 genes.

1. N-acetylglucosamine kinase, EC 2.7.1.59
   ATP(4-) + N-acetyl-D-glucosamine -> proton + ADP(3-) + N-acetyl-D-glucosamine 6-phosphate(2-)  (cytosol)
   Genes: 100758117

2. phosphoacetylglucosamine mutase, EC 5.4.2.3
   N-acetyl-D-glucosamine 6-phosphate(2-) <-> N-Acetyl-D-glucosamine 1-phosphate  (cytosol)
   Genes: 100762575

3. UDP-N-acetylglucosamine diphosphorylase, EC 2.7.7.23
   proton + UTP + N-Acetyl-D-glucosamine 1-phosphate -> Diphosphate(3-) + UDP-N-acetyl-alpha-D-glucosamine(2-)  (cytosol)
   Genes: (100768154) or (100771350)

4. UDP-N-acetylglucosamine 4-epimerase, EC 5.1.3.2, 5.1.3.7
   UDP-N-acetyl-alpha-D-glucosamine(2-) <-> UDP-N-acetyl-D-galactosamine(2-)  (cytosol)
   Genes: 100759306

5. UDP-N-acetyl-D-glucosamine 2-epimerase (Hydrolysis)
   H2O + UDP-N-acetyl-alpha-D-glucosamine(2-) -> proton + UDP + N-acetyl-D-mannosamine  (cytosol)
   Genes: 100689450

6. N-acetyl-D-mannosamine kinase, EC 2.7.1.60
   ATP(4-) + N-acetyl-D-mannosamine -> proton + ADP(3-) + N-acetyl-D-mannosamine 6-phosphate(2-)  (cytosol)
   Genes: (100689450) or (100758117)

7. N-Acetylneuraminate 9-phosphate pyruvate-lyase (pyruvate-phosphorylating), EC 2.5.1.57
   H2O + Phosphoenolpyruvate + N-acetyl-D-mannosamine 6-phosphate(2-) -> hydrogenphosphate + N-Acetylneuraminate 9-phosphate  (cytosol)
   Genes: 100767837

8. N-Acetylneuraminate 9-phosphate phosphohydrolase, EC 3.1.3.29
   H2O + N-Acetylneuraminate 9-phosphate -> hydrogenphosphate + N-acetylneuraminate  (cytosol)
   Genes: 100764540

9. CMP sialic acid synthase
   CTP + N-acetylneuraminate -> Diphosphate(3-) + CMP-N-acetyl-beta-neuraminate(2-)  (cytosol)
   Genes: 100773134

10. N-acetylglucosamine-6-phosphate deacetylase, EC 3.5.1.25
   H2O + N-acetyl-D-glucosamine 6-phosphate(2-) -> acetate + D-Glucosamine 6-phosphate  (cytosol)
   Genes: 100771907

11. N-acetylglucosamine-6-phosphate synthase
   Acetyl-CoA + D-Glucosamine 6-phosphate -> proton + Coenzyme A + N-acetyl-D-glucosamine 6-phosphate(2-)  (cytosol)
   Genes: 100761974

12. glucosamine-6-phosphate deaminase, EC 3.5.99.6
   H2O + D-Glucosamine 6-phosphate -> Ammonium + D-Fructose 6-phosphate  (cytosol)
   Genes: (100761133) or (100689210)

13. glutamine-fructose-6-phosphate transaminase, EC 2.6.1.16
   L-glutamine + D-Fructose 6-phosphate -> L-glutamate(1-) + D-Glucosamine 6-phosphate  (cytosol)
   Genes: 100767191

14. N-Acetylneuraminate 9-phosphate pyruvate-lyase (pyruvate-phosphorylating)
   H2O + Phosphoenolpyruvate + D-Mannose 6-phosphate -> hydrogenphosphate + 2-keto-3-deoxy-D-glycero-D-galactononic acid 9-phosphate  (cytosol)
   Genes: 100767837

15. 2-keto-3deoxy-D-glycero-D-galactononic acid phosphohydrolase
   H2O + 2-keto-3-deoxy-D-glycero-D-galactononic acid 9-phosphate -> hydrogenphosphate + 2-keto-3-deoxy-D-glycero-D-galactononic acid  (cytosol)

16. CMP sialic acid synthase, nuclear, EC 2.7.7.43
   CTP + N-acetylneuraminate -> Diphosphate(3-) + CMP-N-acetyl-beta-neuraminate(2-)  (nucleus)
   Genes: 100773134

Genes: 100764540, 100773134, 100759306, 100761974, 100758117, 100762575, 100767837, 100771907, 100689450, 100761133, 100689210, 100767191, 100768154, 100771350